One subsystem of Path2Models BMID000000141584, a genome-scale metabolic model of Bacillus thuringiensis subsp. finitimus (strain YBT-020): 6 reactions and 13 genes.
The model assigns no subsystems; reactions are grouped by the KEGG pathway of their KEGG reaction, so a group may be only a fragment of its pathway. Arrows are two-way because the pipeline did not curate directions.

1. R07765, EC 1.3.1.93
   H(+) + NADH(2-) + (2E)-Octadecenoyl-[acp] <-> Octadecanoyl-[acyl-carrier protein] + NAD(+)  (intracellular)
   Genes: YBT020_06755
   KEGG R07765

2. R07764, EC 4.2.1.134
   H2O + (2E)-Octadecenoyl-[acp] <-> 3-Hydroxyoctadecanoyl-[acp]  (intracellular)
   Genes: YBT020_14490 or YBT020_26320
   KEGG R07764

3. R07763, EC 1.1.1.100
   H(+) + 3-Oxostearoyl-[acp] + NADPH <-> 3-Hydroxyoctadecanoyl-[acp] + NADP(+)  (intracellular)
   Genes: YBT020_00860 or YBT020_10215 or YBT020_16420 or YBT020_17410 or YBT020_18560 or YBT020_18900 or YBT020_22750
   KEGG R07763

4. R07759, EC 1.1.1.-, 1.1.1.211, 1.1.1.330
   H(+) + 3-oxooctadecanoyl-CoA(4-) + NADPH <-> 3-hydroxyoctadecanoyl-CoA(4-) + NADP(+)  (intracellular)
   Genes: YBT020_00860 or YBT020_10215 or YBT020_16420 or YBT020_17410 or YBT020_18560 or YBT020_18900 or YBT020_22750
   KEGG R07759

5. R07762, EC 2.3.1.179, 2.3.1.199, 2.3.1.41
   CO(2) + 3-Oxostearoyl-[acp] + holo-[acyl-carrier protein] <-> carboxyacetyl-[acyl-carrier protein] + palmitoyl-[acyl-carrier protein]  (intracellular)
   Genes: YBT020_06550
   KEGG R07762

6. Palmitoyl-CoA hydrolase, EC 3.1.2.2, 3.1.2.22
   H2O + palmitoyl-CoA <-> H(+) + palmitate + CoA  (intracellular)
   Genes: YBT020_06155 or YBT020_22250
   KEGG R01274

Genes: YBT020_06755, YBT020_14490, YBT020_26320, YBT020_06550, YBT020_00860, YBT020_10215, YBT020_16420, YBT020_17410, YBT020_18560, YBT020_18900, YBT020_22750, YBT020_06155, YBT020_22250

Subsystem: Biosynthesis of unsaturated fatty acids